D-Amino acid metabolism - Vibrio coralliilyticus OCN014
KEGG pathway vct00470
Organism: Vibrio coralliilyticus OCN014 (Prokaryotes > Bacteria > other Gammaproteobacteria > Vibrio)
Genes are placed on KEGG's reference pathway by orthology. The organism may not use every step.
Only part of this genome's gene assignments is listed here.
Class: Metabolism > Metabolism of other amino acids

Reactions:
  2,5-Dioxopentanoate => 2-Oxoglutarate. 2,5-Dioxopentanoate + NADP+ + H2O <=> 2-Oxoglutarate + NADPH + H+ (R00264, EC 1.2.1.26). Catalysed by 2,5-dioxopentanoate dehydrogenase: JV59_15980.
  L-Arginine <=> D-Arginine (R00567, EC 5.1.1.10). Catalysed by amino-acid racemase: JV59_31405.
  L-Alanine <=> D-Alanine (R00401, EC 5.1.1.1). Catalysed by alanine racemase: alr (JV59_26160).
  D-Alanine => D-Alanyl-D-alanine. ATP + 2 D-Alanine <=> ADP + Orthophosphate + D-Alanyl-D-alanine (R01150, EC 6.3.2.4). Catalysed by D-alanine-D-alanine ligase: JV59_19105.
  D-Alanine => O-D-Alanyl-poly(ribitol phosphate). ATP + D-Alanine + Poly(ribitol phosphate) <=> AMP + Diphosphate + O-D-Alanyl-poly(ribitol phosphate) (R02718, EC 6.1.1.13). Catalysed by D-alanine--poly(phosphoribitol) ligase subunit 1: JV59_16850.
  L-Glutamine <=> D-Glutamine (R00579, EC 5.1.1.10). Catalysed by amino-acid racemase: JV59_31405.
  D-Glutamine => D-Glutamate. D-Glutamine + H2O <=> D-Glutamate + Ammonia (R01579, EC 3.5.1.2). Catalysed by glutaminase: JV59_00845.
  D-Glutamate => UDP-N-acetylmuramoyl-L-alanyl-D-glutamate. ATP + UDP-N-acetylmuramoyl-L-alanine + D-Glutamate <=> ADP + Orthophosphate + UDP-N-acetylmuramoyl-L-alanyl-D-glutamate (R02783, EC 6.3.2.9). Catalysed by UDP-N-acetylmuramoylalanine--D-glutamate ligase: murD (JV59_02045).
  L-Serine <=> D-Serine (R00589, EC 5.1.1.10). Catalysed by amino-acid racemase: JV59_31405.
  L-Ornithine <=> D-Ornithine (R00672, EC 5.1.1.10). Catalysed by amino-acid racemase: JV59_31405.
  L-Cysteine <=> D-Cysteine (R00903, EC 5.1.1.10). Catalysed by amino-acid racemase: JV59_31405.
  LL-2,6-Diaminoheptanedioate <=> meso-2,6-Diaminoheptanedioate (R02735, EC 5.1.1.7). Catalysed by diaminopimelate epimerase: dapF (JV59_39990).
  meso-2,6-Diaminoheptanedioate => L-Lysine. meso-2,6-Diaminoheptanedioate <=> L-Lysine + CO2 (R00451, EC 4.1.1.20). Catalysed by diaminopimelate decarboxylase: JV59_39985.
  L-Lysine <=> D-Lysine (R00460, EC 5.1.1.10). Catalysed by amino-acid racemase: JV59_31405.
